One subsystem of Path2Models BMID000000142591, a genome-scale metabolic model of Thermotoga maritima (strain ATCC 43589 / MSB8 / DSM 3109 / JCM 10099): 5 reactions and 5 genes.
The model assigns no subsystems; reactions are grouped by the KEGG pathway of their KEGG reaction, so a group may be only a fragment of its pathway. Arrows are two-way because the pipeline did not curate directions.

- H2O + N-acetyl-D-galactosamine 6-phosphate <-> acetate + D-galactosamine 6-phosphate in the intracellular. N-acetyl-D-galactosamine 6-phosphate amidohydrolase (EC 3.5.1.25), encoded by MetaCyc_GC6P_841_MONOMER.
- UDP-D-glucose(2-) <-> UDP-alpha-D-galactose in the intracellular. UDP-glucose 4-epimerase (EC 5.1.3.2), encoded by MetaCyc_GC6P_533_MONOMER.
- H(+) + diphosphate(3-) + UDP-alpha-D-galactose <-> H(+) + UTP (3-) + alpha-D-galactose 1-phosphate(2-) in the intracellular. UTP:alpha-D-galactose-1-phosphate uridylyltransferase (EC 2.7.7.10), encoded by MetaCyc_GC6P_926_MONOMER or MetaCyc_GC6P_1221_MONOMER.
- alpha-D-galactose 1-phosphate(2-) + UDP-D-glucose(2-) <-> alpha-D-glucose 1-phosphate(2-) + UDP-alpha-D-galactose in the intracellular. UDP-glucose:alpha-D-galactose-1-phosphate uridylyltransferase (EC 2.7.7.12), encoded by MetaCyc_GC6P_926_MONOMER or MetaCyc_GC6P_1221_MONOMER.
- alpha-D-glucose 6-phosphate(2-) <-> alpha-D-glucose 1-phosphate(2-) in the intracellular. alpha-D-Glucose 1-phosphate 1,6-phosphomutase (EC 5.4.2.10, 5.4.2.2, 5.4.2.5, 5.4.2.6, 5.4.2.8), encoded by MetaCyc_GC6P_796_MONOMER.

Subsystem: Galactose metabolism